Pathway: Sulfur cycle - Clostridium kluyveri DSM 555
KEGG pathway ckl01320
Organism: Clostridium kluyveri DSM 555 (Prokaryotes > Bacteria > Clostridia > Clostridium)
Derived from the reference map by orthology, which does not show that the pathway is active here.
Class: Pathway map

Sulfur is one of the six most common chemical elements CHNOPS that constitute living organisms. This map shows a biogeochemical cycle of sulfur compounds and how different microorganisms are responsible for chemical transformations under different environments including atmospheric, hydrospheric and lithospheric environments. Details of chemical reactions and responsible enzymes are shown in map00920 for Sulfur metabolism. Here chemical transformations are represented by KEGG modules, including sulfur reduction from elemental sulfur to hydrogen sulfide by sulfur-reducing bacteria and archaea, sulfide oxidation from hydrogen sulfide to elemental sulfur by sulfur-oxidizing phototrophs, sulfur oxidataion from thiosulfate to sulfate by sulfur-oxidizing chemotrophs, dissimilatory sulfate reduction by sulfate-reducing bacteria and archaea, and assimilatory sulfate reduction by both prokaryotes and eukaryotes excluding animals.

Assimilatory sulfate reduction, sulfate => H2S (module M00176, partly present):
1. Sulfate => Adenylyl sulfate. ATP + Sulfate <=> Diphosphate + Adenylyl sulfate (R00529, EC 2.7.7.4). Catalysed by bifunctional enzyme CysN/CysC: cysN (CKL_1795); sulfate adenylyltransferase subunit 2: cysD (CKL_1796).
2. Adenylyl sulfate => 3'-Phosphoadenylyl sulfate. ATP + Adenylyl sulfate <=> ADP + 3'-Phosphoadenylyl sulfate (R00509, EC 2.7.1.25). Catalysed by adenylylsulfate kinase: cysC (CKL_1799); bifunctional enzyme CysN/CysC: cysN.
3. 3'-Phosphoadenylyl sulfate => Sulfite. Reaction R02021. No gene is listed for this step.
4. Sulfite => Hydrogen sulfide. Hydrogen sulfide + 6 Oxidized ferredoxin + 3 H2O <=> Sulfite + 6 Reduced ferredoxin + 6 H+ (R00859, EC 1.8.7.1). Catalysed by sulfite reductase (ferredoxin): CKL_1807.

Further reactions:
- Adenylyl sulfate => Sulfite. AMP + Sulfite + FAD <=> Adenylyl sulfate + FADH2 (R08553, EC 1.8.99.2). Catalysed by adenylylsulfate reductase, subunit A: aprA (CKL_1798); adenylylsulfate reductase, subunit B: CKL_1797.
- Hydrogen sulfide => L-Cysteine. O-Acetyl-L-serine + Hydrogen sulfide <=> L-Cysteine + Acetate (R00897, EC 2.5.1.47). Catalysed by cysteine synthase: cysK (CKL_1003), CKL_3413.

Modules complete in this genome:
- Cysteine biosynthesis, serine => cysteine (M00021)
